Valine, leucine and isoleucine degradation in an organism or community that the file does not name
Subsystem of Model Exported from COBRA Toolbox (emilpaulitz/PCM), a genome-scale metabolic model of an organism or community that the file does not name. It holds 6 reactions and 1 gene.

1. L-Leucine:2-oxoglutarate aminotransferase (R01090), EC 2.6.1.42
   alpha-Ketoglutarate, 2-Oxoglutarate + L-Leucine + 0.0861593 prot_G00734 -> Glutamate + 4-Methyl-2-oxopentanoate  (chloroplast)
   Genes: ATAre_2_3G45000
   Rhea 18321, 18322; KEGG R01090; MetaNetX MNXR192685

2. L-Leucine:2-oxoglutarate aminotransferase (reversible) (R01090_REV), EC 2.6.1.42
   Glutamate + 4-Methyl-2-oxopentanoate + 0.148933 prot_G00734 -> alpha-Ketoglutarate, 2-Oxoglutarate + L-Leucine  (chloroplast)
   Genes: ATAre_2_3G45000
   Rhea 18321, 18322; KEGG R01090; MetaNetX MNXR192685

3. L-Valine:2-oxoglutarate aminotransferase (R01214), EC 2.6.1.42
   alpha-Ketoglutarate, 2-Oxoglutarate + L-Valine + 0.0847584 prot_G00734 -> Glutamate + 3-Methyl-2-oxobutanoate  (chloroplast)
   Genes: ATAre_2_3G45000
   Rhea 24813, 24814; KEGG R01214; MetaNetX MNXR96230

4. L-Valine:2-oxoglutarate aminotransferase (reversible) (R01214_REV), EC 2.6.1.42
   Glutamate + 3-Methyl-2-oxobutanoate + 0.0599154 prot_G00734 -> alpha-Ketoglutarate, 2-Oxoglutarate + L-Valine  (chloroplast)
   Genes: ATAre_2_3G45000
   Rhea 24813, 24814; KEGG R01214; MetaNetX MNXR96230

5. L-Isoleucine:2-oxoglutarate aminotransferase (R02199), EC 2.6.1.42
   alpha-Ketoglutarate, 2-Oxoglutarate + H+, proton + L-Isoleucine + 0.0599154 prot_G00734 -> Glutamate + (S)-3-Methyl-2-oxopentanoic acid  (chloroplast)
   Genes: ATAre_2_3G45000
   Rhea 24801, 24802; KEGG R02199; MetaNetX MNXR198610

6. L-Isoleucine:2-oxoglutarate aminotransferase (reversible) (R02199_REV), EC 2.6.1.42
   Glutamate + (S)-3-Methyl-2-oxopentanoic acid + 0.0599154 prot_G00734 -> alpha-Ketoglutarate, 2-Oxoglutarate + H+, proton + L-Isoleucine  (chloroplast)
   Genes: ATAre_2_3G45000
   Rhea 24801, 24802; KEGG R02199; MetaNetX MNXR198610